m9-EX_sbt__D_e:10.0-EX_arg__L_e:10.0Context_Model (extrevaro/e-merlin), a genome-scale metabolic model of Escherichia coli str. K-12 substr. MG1655: subsystems with one or two reactions
The model file names no subsystems; reactions are grouped by the subsystem or pathway that their identifiers have in BiGG, VMH, KEGG or MetaCyc, so a group may be only a fragment of its pathway.

Benzoate degradation
1. 3-oxoadipyl-CoA thiolase (3OXCOAT), EC 2.3.1.16, 2.3.1.174
   CoA + 3-Oxoadipyl-CoA => Acetyl-CoA + Succinyl-CoA  (cytosol)
   Genes: paaJ

Butanoate metabolism
1. HCO3 equilibration reaction (HCO3E), EC 4.2.1.1
   CO2 + H2O <=> H+ + Bicarbonate  (cytosol)
   Genes: can or cynT

tRNA charging
1. Isoleucyl-tRNA synthetase (ILETRS), EC 6.1.1.5
   ATP C10H12N5O13P3 + L-Isoleucine + TRNA(Ile) => AMP C10H12N5O7P + L-Isoleucyl-tRNA(Ile) + Diphosphate  (cytosol)
   Genes: ileS
2. Lysyl-tRNA synthetase (LYSTRS), EC 6.1.1.6
   ATP C10H12N5O13P3 + L-Lysine + TRNA(Lys) => AMP C10H12N5O7P + L-Lysine-tRNA (Lys) + Diphosphate  (cytosol)
   Genes: lysS or lysU